One subsystem of Lactobacillus salivarius cp400 (Tjmoutinho/Lactobacillus), a genome-scale metabolic model of Ligilactobacillus salivarius cp400: 11 reactions and 6 genes.
The model file names no subsystems; reactions are grouped by the subsystem or pathway that their identifiers have in BiGG, VMH, KEGG or MetaCyc, so a group may be only a fragment of its pathway.

- ATP + PAN <=> ADP + H+ + 4-phosphopantothenate in the cytosol. ATP:pantothenate 4'-phosphotransferase (EC 2.7.1.33), encoded by 1273133_._3_._peg_._1650 or 1273133_._3_._peg_._1650.
- CTP + L-Cysteine + 4-phosphopantothenate => PPi + CMP + 2 H+ + (R)-4'-Phosphopantothenoyl-L-cysteine in the cytosol. (R)-4'-Phosphopantothenate:L-cysteine ligase (EC 6.3.2.5), encoded by 1273133_._3_._peg_._597.
- ATP + N-Pantothenoylcysteine <=> ADP + H+ + (R)-4'-Phosphopantothenoyl-L-cysteine in the cytosol. ATP:pantothenate 4'-phosphotransferase (EC 2.7.1.33), encoded by 1273133_._3_._peg_._1650.
- H+ + (R)-4'-Phosphopantothenoyl-L-cysteine => CO2 + Phosphopantetheine in the cytosol. N-[(R)-4'-Phosphopantothenoyl]-L-cysteine carboxy-lyase (EC 4.1.1.36), encoded by 1273133_._3_._peg_._597 and 1273133_._3_._peg_._597.
- ATP + Phosphopantetheine <=> PPi + Dephospho-CoA in the cytosol. ATP:pantetheine-4'-phosphate adenylyltransferase (EC 2.7.7.3), encoded by 1273133_._3_._peg_._1075.
- ATP + Dephospho-CoA => ADP + CoA + H+ in the cytosol. ATP:dephospho-CoA 3'-phosphotransferase (EC 2.7.1.24), encoded by 1273133_._3_._peg_._1474.
- ATP + Pantetheine <=> ADP + H+ + Phosphopantetheine in the cytosol. ATP:pantothenate 4'-phosphotransferase (EC 2.7.1.33, 2.7.1.34), encoded by 1273133_._3_._peg_._1650.
- ATP + L-Cysteine + 4-phosphopantothenate => PPi + AMP + 2 H+ + (R)-4'-Phosphopantothenoyl-L-cysteine in the cytosol. (R)-4'-Phosphopantothenate:L-cysteine ligase (EC 6.3.2.5, 6.3.2.51), encoded by 1273133_._3_._peg_._597.
- NADP + Pantoate <=> NADPH + H+ + 2-Dehydropantoate in the cytosol. (R)-Pantoate:NADP+ 2-oxidoreductase (EC 1.1.1.169), encoded by 1273133_._3_._peg_._745 or 1273133_._3_._peg_._745.
- H2O + 3-Methyl-2-oxobutanoate + 5-10-Methylenetetrahydrofolate <=> Tetrahydrofolate + 2-Dehydropantoate in the cytosol. 5,10-Methylenetetrahydrofolate:3-methyl-2-oxobutanoate hydroxymethyltransferase (EC 2.1.2.11), encoded by 1273133_._3_._peg_._1066.
- CoA + apo-ACP => Adenosine 3-5-bisphosphate + ACP in the cytosol. CoA:apo-[acyl-carrier-protein] pantetheinephosphotransferase (EC 2.7.8.-, 2.7.8.7), no gene assigned.

Genes: 1273133_._3_._peg_._597, 1273133_._3_._peg_._1474, 1273133_._3_._peg_._1075, 1273133_._3_._peg_._1650, 1273133_._3_._peg_._745, 1273133_._3_._peg_._1066

Subsystem: Pantothenate and CoA biosynthesis